Model Exported from COBRA Toolbox (emilpaulitz/PCM): Nucleotide metabolism
Organism: an organism or community that the file does not name
46 reactions and 47 genes.

reaction | equation | compartment | EC | gene rule | PMID
N6-(1,2-dicarboxyethyl)AMP AMP-lyase (fumarate-forming) | adenylo-succinate -> Adenosine 5-monophosphate + Fumarate | chloroplast | 4.3.2.2 | - | -
ATP:AMP phosphotransferase | Adenosine 5-triphosphate + Adenosine 5-monophosphate <-> 2 Adenosine 5-diphosphate | chloroplast | 2.7.4.3 | LOC102585944 | -
ATP:nucleoside-diphosphate phosphotransferase | Adenosine 5-triphosphate + H+, proton + NDP <-> Adenosine 5-diphosphate + Nucleoside triphosphate | chloroplast | 2.7.4.6 | LOC102594235 or LOC102604726 or lcl_NW_006238976.1_prot_NP_001274858.1_7223 | -
ATP:IDP phosphotransferase | Adenosine 5-triphosphate + H+, proton + IDP <-> Adenosine 5-diphosphate + ITP | chloroplast | 2.7.4.6 | LOC102594235 or LOC102604726 or lcl_NW_006238976.1_prot_NP_001274858.1_7223 | -
ATP:UMP phosphotransferase | Adenosine 5-triphosphate + Uridine 5-phosphate <-> Adenosine 5-diphosphate + Uridine diphosphate | chloroplast | 2.7.4.14, 2.7.4.22 | LOC102587515 | -
ATP:dAMP phosphotransferase | Adenosine 5-triphosphate + dAMP <-> Adenosine 5-diphosphate + dADP | chloroplast | 2.7.4.3 | LOC102585944 | -
ATP:dTDP phosphotransferase | Adenosine 5-triphosphate + H+, proton + dTDP <-> Adenosine 5-diphosphate + dTTP | chloroplast | 2.7.4.6 | LOC102594235 or LOC102604726 or lcl_NW_006238976.1_prot_NP_001274858.1_7223 | -
ATP:dCDP phosphotransferase | Adenosine 5-triphosphate + H+, proton + dCDP <-> Adenosine 5-diphosphate + dCTP | chloroplast | 2.7.4.6 | LOC102594235 or LOC102604726 or lcl_NW_006238976.1_prot_NP_001274858.1_7223 | -
ATP:dUDP phosphotransferase | Adenosine 5-triphosphate + dUDP <-> Adenosine 5-diphosphate + dUTP | chloroplast | 2.7.4.6 | LOC102594235 or LOC102604726 or lcl_NW_006238976.1_prot_NP_001274858.1_7223 | -
ATP:dIDP phosphotransferase | Adenosine 5-triphosphate + H+, proton + dIDP <-> Adenosine 5-diphosphate + dITP | chloroplast | 2.7.4.6 | LOC102594235 or LOC102604726 or lcl_NW_006238976.1_prot_NP_001274858.1_7223 | -
ATP:GMP phosphotransferase | Adenosine 5-triphosphate + GMP <-> Adenosine 5-diphosphate + Guanosine diphosphate + 2 H+, proton | chloroplast | 2.7.4.8 | - | -
ATP:CMP phosphotransferase | Adenosine 5-triphosphate + Cytidine 5-monophosphate <-> Adenosine 5-diphosphate + CDP | chloroplast | 2.7.4.14, 2.7.4.25 | - | -
ATP:CDP phosphotransferase | Adenosine 5-triphosphate + CDP -> Adenosine 5-diphosphate + Cytidine triphosphate | chloroplast | 2.7.4.6 | LOC102594235 or LOC102604726 or lcl_NW_006238976.1_prot_NP_001274858.1_7223 | -
ATP:dGDP phosphotransferase | Adenosine 5-triphosphate + H+, proton + dGDP -> Adenosine 5-diphosphate + dGTP | chloroplast | 2.7.4.6 | LOC102594235 or LOC102604726 or lcl_NW_006238976.1_prot_NP_001274858.1_7223 | -
IMP:NAD+ oxidoreductase | H2O, water + NAD+ + H+, proton + Inosine 5-Monophosphate <-> NADH + Xanthosine 5'-phosphate | chloroplast | 1.1.1.205 | - | -
xanthosine-5'-phosphate:L-glutamine amido-ligase (AMP-forming) | H2O, water + Adenosine 5-triphosphate + Glutamine + Xanthosine 5'-phosphate -> Diphosphate, Pyrophosphate + Adenosine 5-monophosphate + Glutamate + 2 H+, proton + GMP | chloroplast | 6.3.5.2 | lcl_NW_006238987.1_prot_XP_006345169.1_8924 | -
adenosine 5'-monophosphate phosphohydrolase | H2O, water + Adenosine 5-monophosphate -> Orthophosphate + Adenosine | chloroplast | 3.1.3.5 | lcl_NW_006239038.1_prot_XP_015165258.1_14734 | -
adenosine aminohydrolase | H2O, water + H+, proton + Adenosine -> Ammonia + Inosine | chloroplast | 3.5.4.4 | Potri.011G000100 | -
inosine:phosphate alpha-D-ribosyltransferase | Orthophosphate + 2 H+, proton + Inosine -> alpha-D-Ribose 1-phosphate + Hypoxanthine | chloroplast | 2.4.2.1 | Potri.001G272700 or Potri.015G038800 or Potri.006G095000 or Potri.005G239900 or Potri.003G126800 or Potri.012G047600 or Potri.001G464400 or Potri.002G167800 or Potri.016G107300 or Potri.009G040200 or Potri.001G104600 or Potri.003G125400 or Potri.016G109300 or Potri.001G272800 or Potri.001G106100 or Potri.011G162500 or Potri.016G033200 or Potri.001G246900 or Potri.009G067200 or Potri.014G094900 or Potri.002G021800 or Potri.009G067100 or Potri.006G035400 | -
adenosine:phosphate alpha-D-ribosyltransferase | Orthophosphate + 2 H+, proton + Adenosine <-> Adenine + alpha-D-Ribose 1-phosphate | chloroplast | 2.4.2.1 | Potri.001G272700 or Potri.015G038800 or Potri.006G095000 or Potri.005G239900 or Potri.003G126800 or Potri.012G047600 or Potri.001G464400 or Potri.002G167800 or Potri.016G107300 or Potri.009G040200 or Potri.001G104600 or Potri.003G125400 or Potri.016G109300 or Potri.001G272800 or Potri.001G106100 or Potri.011G162500 or Potri.016G033200 or Potri.001G246900 or Potri.009G067200 or Potri.014G094900 or Potri.002G021800 or Potri.009G067100 or Potri.006G035400 | -
inosine ribohydrolase | H2O, water + Inosine -> D-Ribose + Hypoxanthine | chloroplast | 3.2.2.1, 3.2.2.2 | Potri.007G144600 or Potri.013G028500 or Potri.010G027000 or Potri.008G197400 or Potri.008G197500 | -
AMP aminohydrolase | H2O, water + Adenosine 5-monophosphate + H+, proton -> Ammonia + Inosine 5-Monophosphate | chloroplast | 3.5.4.17, 3.5.4.6 | Potri.006G102000 or Potri.016G119300 or Potri.010G034800 | -
inosine 5'-monophosphate phosphohydrolase | H2O, water + Inosine 5-Monophosphate -> Orthophosphate + Inosine | chloroplast | 3.1.3.5, 3.1.3.99 | lcl_NW_006239038.1_prot_XP_015165258.1_14734 | -
UMP:diphosphate phospho-alpha-D-ribosyltransferase | Diphosphate, Pyrophosphate + Uridine 5-phosphate <-> Uracil + 5-Phosphoribosyl 1-pyrophosphate | chloroplast | 2.4.2.9 | LOC102592632 | -
5,10-methylenetetrahydrofolate,NADPH:dUMP C-methyltransferase | NADPH + H+, proton + 5,10-Methylenetetrahydrofolate + dUMP -> NADP+ + 5,6,7,8-Tetrahydrofolate + dTMP | chloroplast | 2.1.1.148 | lcl_NW_006238977.1_prot_XP_006344046.1_7435 or lcl_NW_006238977.1_prot_XP_015162658.1_7434 | -
dUTP nucleotidohydrolase | H2O, water + H+, proton + dUTP -> Diphosphate, Pyrophosphate + dUMP | chloroplast | 3.6.1.23 | unknown gene | -
cytidine aminohydrolase | H2O, water + H+, proton + Cytidine -> Ammonia + Uridine | chloroplast | 3.5.4.5 | Potri.006G150600 or Potri.018G066400 | -
ATP:uridine 5'-phosphotransferase | Adenosine 5-triphosphate + Uridine -> Adenosine 5-diphosphate + H+, proton + Uridine 5-phosphate | chloroplast | 2.7.1.213, 2.7.1.48 | lcl_NW_006239083.1_prot_XP_006353646.1_19383 | -
UTP:formate 2'-oxidoreductase | Formate + Uridine triphosphate + H+, proton -> H2O, water + CO2, carbon dioxide + dUTP | chloroplast | 1.1.98.6 | - | -
ATP pyrophosphohydrolase | H2O, water + Adenosine 5-triphosphate -> Diphosphate, Pyrophosphate + Adenosine 5-monophosphate + H+, proton | chloroplast | - | - | -
guanosine:phosphate alpha-D-ribosyltransferase | Orthophosphate + 2 H+, proton + Guanosine -> alpha-D-Ribose 1-phosphate + Guanine | chloroplast | 2.4.2.1, 2.4.2.15 | Potri.001G272700 or Potri.015G038800 or Potri.006G095000 or Potri.005G239900 or Potri.003G126800 or Potri.012G047600 or Potri.001G464400 or Potri.002G167800 or Potri.016G107300 or Potri.009G040200 or Potri.001G104600 or Potri.003G125400 or Potri.016G109300 or Potri.001G272800 or Potri.001G106100 or Potri.011G162500 or Potri.016G033200 or Potri.001G246900 or Potri.009G067200 or Potri.014G094900 or Potri.002G021800 or Potri.009G067100 or Potri.006G035400 | -
ATP:guanosine 5'-phosphotransferase | Adenosine 5-triphosphate + H+, proton + Guanosine -> Adenosine 5-diphosphate + GMP | chloroplast | 2.7.1.73 | - | -
guanosine 5'-monophosphate phosphohydrolase | H2O, water + GMP -> Orthophosphate + 2 H+, proton + Guanosine | chloroplast | 3.1.3.5 | lcl_NW_006239038.1_prot_XP_015165258.1_14734 | -
deoxycytidine aminohydrolase | H2O, water + H+, proton + Deoxycytidine -> Ammonia + Deoxyuridine | chloroplast | 3.5.4.5 | Potri.006G150600 or Potri.018G066400 | -
dCMP aminohydrolase | H2O, water + H+, proton + dCMP -> Ammonia + dUMP | chloroplast | 3.5.4.12 | Potri.012G097800 or Potri.015G096400 | -
cytidine-5'-monophosphate phosphohydrolase | H2O, water + Cytidine 5-monophosphate -> Orthophosphate + Cytidine | chloroplast | 3.1.3.5, 3.1.3.91 | lcl_NW_006239038.1_prot_XP_015165258.1_14734 | -
ATP:cytidine 5'-phosphotransferase | Adenosine 5-triphosphate + Cytidine -> Adenosine 5-diphosphate + Cytidine 5-monophosphate + H+, proton | chloroplast | 2.7.1.213, 2.7.1.48 | lcl_NW_006239083.1_prot_XP_006353646.1_19383 | -
GTP:cytidine 5'-phosphotransferase | Guanosine triphosphate + Cytidine -> Guanosine diphosphate + Cytidine 5-monophosphate + H+, proton | chloroplast | 2.7.1.48 | lcl_NW_006239083.1_prot_XP_006353646.1_19383 | -
ATP:GDP phosphotransferase | Adenosine 5-triphosphate + Guanosine diphosphate -> Adenosine 5-diphosphate + Guanosine triphosphate | chloroplast | 2.7.4.6 | LOC102594235 or LOC102604726 or lcl_NW_006238976.1_prot_NP_001274858.1_7223 | -
GTP:uridine 5'-phosphotransferase | Guanosine triphosphate + Uridine -> Guanosine diphosphate + H+, proton + Uridine 5-phosphate | chloroplast | 2.7.1.48 | lcl_NW_006239083.1_prot_XP_006353646.1_19383 | -
uridine 5'-monophosphate phosphohydrolase | H2O, water + Uridine 5-phosphate -> Orthophosphate + Uridine | chloroplast | 3.1.3.5 | lcl_NW_006239038.1_prot_XP_015165258.1_14734 | -
xanthosine 5'-phosphate phosphohydrolase | H2O, water + Xanthosine 5'-phosphate -> Orthophosphate + 2 H+, proton + Xanthosine | chloroplast | 3.1.3.5 | lcl_NW_006239038.1_prot_XP_015165258.1_14734 | -
dCTP aminohydrolase | H2O, water + dCTP -> Ammonia + 3 H+, proton + dUTP | chloroplast | 3.5.4.13 | - | -
xanthosine-5'-phosphate:ammonia ligase (AMP-forming) | Adenosine 5-triphosphate + Ammonia + Xanthosine 5'-phosphate -> Diphosphate, Pyrophosphate + Adenosine 5-monophosphate + 2 H+, proton + GMP | chloroplast | 6.3.5.2 | - | -
ATP:dADP phosphotransferase | Adenosine 5-triphosphate + dADP -> Adenosine 5-diphosphate + dATP | chloroplast | 2.7.4.6 | LOC102594235 or LOC102604726 or lcl_NW_006238976.1_prot_NP_001274858.1_7223 | -
ATP:UDP phosphotransferase | Adenosine 5-triphosphate + Uridine diphosphate -> Adenosine 5-diphosphate + Uridine triphosphate | chloroplast | 2.7.4.6 | LOC102594235 or LOC102604726 or lcl_NW_006238976.1_prot_NP_001274858.1_7223 | -

Genes: LOC102585944, LOC102594235, LOC102604726, lcl_NW_006238976.1_prot_NP_001274858.1_7223, LOC102587515, lcl_NW_006239083.1_prot_XP_006353646.1_19383, LOC102592632, lcl_NW_006239038.1_prot_XP_015165258.1_14734, lcl_NW_006238987.1_prot_XP_006345169.1_8924, lcl_NW_006238977.1_prot_XP_006344046.1_7435, lcl_NW_006238977.1_prot_XP_015162658.1_7434, Potri.011G000100, Potri.006G150600, Potri.018G066400, Potri.001G272700, Potri.015G038800, Potri.006G095000, Potri.005G239900, Potri.003G126800, Potri.012G047600, Potri.001G464400, Potri.002G167800, Potri.016G107300, Potri.009G040200, Potri.001G104600, Potri.003G125400, Potri.016G109300, Potri.001G272800, Potri.001G106100, Potri.011G162500, Potri.016G033200, Potri.001G246900, Potri.009G067200, Potri.014G094900, Potri.002G021800, Potri.009G067100, Potri.006G035400, Potri.006G102000, Potri.016G119300, Potri.010G034800, Potri.007G144600, Potri.013G028500, Potri.010G027000, Potri.008G197400, Potri.008G197500, Potri.012G097800, Potri.015G096400